ArabidopsisCoreModel (emilpaulitz/PCM): Thiamine metabolism,
Organism: an organism or community that the file does not name
3 reactions and 2 genes.

1. ATP:thiamin-phosphate phosphotransferase (R00617), EC 2.7.4.16
   ATP + Thiamin monophosphate => ADP + ThPP, Thiamine pyrophosphate  (chloroplast)
   Genes: unknown gene
   Note: Evidence and GPR from Uniprot or BRENDA

2. thiamin hydrolase (R02133), EC 3.5.99.2
   H2O + Thiamine => H+ + 4-Amino-5-hydroxymethyl-2-methylpyrimidine + 5-(2-Hydroxyethyl)-4-methylthiazole  (chloroplast)
   Genes: unknown gene
   Note: Evidence and GPR from Uniprot or BRENDA

3. ATP:4-methyl-5-(2-hydroxyethyl)thiazole 2-phosphotransferase (R04448), EC 2.7.1.50
   ATP + 5-(2-Hydroxyethyl)-4-methylthiazole => H+ + ADP + 4-Methyl-5-(2-phosphooxyethyl)thiazole  (chloroplast)
   Genes: GRMZM2G018375_T01.CDS or GRMZM2G018375_T02.CDS
   Note: Evidence and GPR from Uniprot or BRENDA

Genes: GRMZM2G018375_T01.CDS, GRMZM2G018375_T02.CDS